A KEGG organism pathway
Organism: Streptomyces sp. CCM_MD2014 (Prokaryotes > Bacteria > Actinomycetota > Streptomyces)
Genes are placed on KEGG's reference pathway by orthology. The organism may not use every step.

Genes
NI25_30950: ATPase AAA [K13527]
NI25_30975: proteasome subunit alpha [K03432; EC 3.4.25.1]
NI25_30970: proteasome subunit beta [K03433; EC 3.4.25.1]

The pathway described above: Proteasome - Streptomyces sp. CCM_MD2014
KEGG pathway strd03050
Class: Genetic Information Processing > Folding, sorting and degradation
